model (SysBioChalmers/EnzymeConstrained_humanModels): Cholesterol metabolism
Organism: Homo sapiens
51 reactions and 31 genes.

1. HMR_1437, EC 2.3.3.10
   acetoacetyl-CoA + acetyl-CoA + H2O -> CoA + H+ + HMG-CoA  (cytosol)
   Genes: HMGCS1 or HMGCS2
   Evidence: PMID 7913309, 11087424, 11108725, 1358203, 7893153

2. HMR_1451, EC 4.1.1.33
   (R)-5-diphosphomevalonate + ATP -> ADP + CO2 + isopentenyl-pPP + Pi  (cytosol)
   Genes: MVD
   Evidence: PMID 8626466, 11108725, 12121718, 12520181, 12736493, 12913254, 14972328, 15467276, 17180682, 9375384

3. HMR_1457, EC 2.5.1.1, 2.5.1.10, 2.5.1.29
   dimethylallyl-PP + isopentenyl-pPP -> geranyl-PP + PPi  (cytosol)
   Genes: GGPS1 or FDPS
   Evidence: PMID 10026212, 9741684, 16684881, 11108725, 12121718, 17180682, 7295734, 8119922, 8188698

4. HMR_1460, EC 2.5.1.1, 2.5.1.10, 2.5.1.29
   geranyl-PP + isopentenyl-pPP -> farnesyl-PP + PPi  (cytosol)
   Genes: GGPS1 or FDPS
   Evidence: PMID 10026212, 9741684, 16684881, 11108725, 12121718, 17180682, 7295734, 8119922, 8188698

5. HMR_1531, EC 1.14.13.15
   H+ + NADH + O2 + provitamin D3 -> 27alpha-hydroxy-7-dehydrocholesterol + H2O + NAD+  (cytosol)
   Genes: CYP27A1
   Evidence: PMID 11254748, 12581873

6. HMR_1570, EC 1.3.1.72
   H+ + NADPH + zymosterol -> cholestenol + NADP+  (cytosol)
   Genes: DHCR24
   Evidence: PMID 12162789, 9291139, 9638657

7. HMR_1577, EC 4.1.3.4
   HMG-CoA -> acetoacetate + acetyl-CoA  (mitochondria)
   Genes: HMGCL or HMGCLL1
   Evidence: PMID 8440722, 164460

8. HMR_1576, EC 6.2.1.16
   acetoacetate + ATP + CoA -> acetoacetyl-CoA + AMP + PPi  (mitochondria)
   Genes: AACS
   Evidence: PMID 4073493

9. HMR_3105, EC 2.3.1.9
   acetoacetyl-CoA + CoA <-> 2 acetyl-CoA  (peroxisome)
   Genes: ACAT2
   Evidence: PMID 10064897, 10806397, 1121274, 11330060, 15733928, 1679347, 16927236, 17236799, 1735445, 1979337, 3194209, 6131897, 6378901, 7911016, 8241273

10. HMR_4630, EC 1.1.1.34
   2 H+ + HMG-CoA + 2 NADPH -> (R)-mevalonate + CoA + 2 NADP+  (peroxisome)
   Genes: HMGCR
   Evidence: PMID 10698924, 11108725, 12454262, 3745272, 3883347

11. Mevalonate Kinase (ATP), EC 2.7.1.36
   (R)-mevalonate + ATP -> ADP + H+ + (R)-5-phosphomevalonate  (peroxisome)
   Genes: MVK
   Evidence: PMID 11111079

12. Phosphomevalonate Kinase, EC 2.7.4.2
   ATP + (R)-5-phosphomevalonate -> ADP + (R)-5-diphosphomevalonate  (peroxisome)
   Genes: PMVK
   Evidence: PMID 11111079

13. Diphosphomevalonate Decarboxylase, EC 4.1.1.33
   ATP + (R)-5-diphosphomevalonate -> ADP + CO2 + isopentenyl-pPP + Pi  (peroxisome)
   Genes: MVD
   Evidence: PMID 8188698

14. Dimethylallyltranstransferase, EC 2.5.1.1
   isopentenyl-pPP + dimethylallyl-PP -> PPi + geranyl-PP  (peroxisome)
   Genes: FDPS
   Evidence: PMID 8188698

15. Geranyltranstransferase, EC 2.5.1.10
   isopentenyl-pPP + geranyl-PP -> PPi + farnesyl-PP  (peroxisome)
   Genes: FDPS
   Evidence: PMID 8188698

16. Isopentenyl-Diphosphate D-Isomerase, EC 5.3.3.2
   isopentenyl-pPP <-> dimethylallyl-PP  (peroxisome)
   Genes: IDI1
   Evidence: PMID 11111079

17. Hydroxymethylglutaryl Coenzyme A Lyase, EC 4.1.3.4
   HMG-CoA -> acetyl-CoA + acetoacetate  (peroxisome)
   Genes: HMGCL
   Evidence: PMID 11111079

18. Cytochrome P450 Lanosterol 14-Alpha-Demethylase (NADP), EC 1.14.14.1
   2 H+ + lanosterol + 3 NADPH + 3 O2 -> 4,4-dimethyl-5alpha-cholesta-8,14,24-trien-3beta-ol + formate + 4 H2O + 3 NADP+  (cytosol)
   Genes: CYP4F8
   Evidence: PMID 10405341

19. Sterol O-Acyltransferase (Acyl-Coenzyme A: Cholesterol Acyltransferase) 1, EC 2.4.99.9
   cholesterol + R Group 1 Coenzyme A -> CoA + Cholesterol Ester  (cytosol)
   Genes: SOAT1
   Evidence: PMID 15850387, 8407899

20. Squalene Synthase, EC 2.5.1.21
   H+ + NADPH + 2 farnesyl-PP -> NADP+ + 2 PPi + squalene  (endoplasmic reticulum)
   Genes: FDFT1
   Evidence: PMID 1318747

21. Squalene Epoxidase, Endoplasmic Reticular (NADP), EC 1.14.99.7
   H+ + NADPH + O2 + squalene -> H2O + NADP+ + squalene 2,3-oxide  (endoplasmic reticulum)
   Genes: SQLE
   Evidence: PMID 1964954

22. Lanosterol Synthase, EC 5.4.99.7
   squalene 2,3-oxide -> lanosterol  (endoplasmic reticulum)
   Genes: LSS
   Evidence: PMID 17925399, 17925400, 18830876, 18830877

23. Lanosterol, NADPH:Oxygen Oxidoreductase (14-Methyl Cleaving), EC 1.14.13.70
   2 H+ + 3 NADPH + 3 O2 + lanosterol <-> formate + 4 H2O + 3 NADP+ + 4,4-dimethyl-5alpha-cholesta-8,14,24-trien-3beta-ol  (endoplasmic reticulum)
   Genes: CYP51A1
   Evidence: PMID 11969204, 7946524

24. C-14 Sterol Reductase, EC 1.3.1.70
   H+ + NADPH + 4,4-dimethyl-5alpha-cholesta-8,14,24-trien-3beta-ol -> NADP+ + 14-demethyllanosterol  (endoplasmic reticulum)
   Genes: TM7SF2
   Evidence: PMID 16784888

25. C-4 Sterol Methyl Oxidase (4, 4-Dimethylzymosterol), EC 4.2.1.17
   3 H+ + 3 NADPH + 3 O2 + 14-demethyllanosterol -> 4 H2O + 3 NADP+ + 4alpha-carboxy-4beta-methyl-5alpha-cholesta-8,24-dien-3beta-ol  (endoplasmic reticulum)
   Genes: MSMO1

26. C-3 Sterol Dehydrogenase (4-Methylzymosterol)
   NADP+ + 4alpha-carboxy-4beta-methyl-5alpha-cholesta-8,24-dien-3beta-ol -> CO2 + H+ + NADPH + 3-keto-4-methylzymosterol  (endoplasmic reticulum)
   Genes: NSDHL
   Evidence: PMID 10710235, 14506130

27. C-4 Methyl Sterol Oxidase
   NADP+ + O2 + 3-keto-4-methylzymosterol -> CO2 + H+ + NADPH + Zymosterol Intermediate 2  (endoplasmic reticulum)
   Genes: NSDHL

28. C-3 Sterol Keto Reductase (Zymosterol), EC 4.2.1.17
   H+ + NADPH + Zymosterol Intermediate 2 -> NADP+ + zymosterol  (endoplasmic reticulum)
   Genes: HSD17B4
   Evidence: PMID 12829805

29. 3-Beta-Hydroxysteroid-Delta (8), Delta (7)-Isomerase, EC 5.3.3.5
   zymosterol -> 5alpha-cholesta-7,24-dien-3beta-ol  (endoplasmic reticulum)
   Genes: EBP
   Evidence: PMID 10391219

30. Lathosterol Oxidase, EC 1.3.3.2
   H+ + NADPH + O2 + 5alpha-cholesta-7,24-dien-3beta-ol -> 2 H2O + NADP+ + 7-dehydrodesmosterol  (endoplasmic reticulum)
   Genes: SC5D
   Evidence: PMID 10344195

31. 7-Dehydrocholesterol Reductase, EC 1.3.1.21
   H+ + NADPH + 7-dehydrodesmosterol -> NADP+ + desmosterol  (endoplasmic reticulum)
   Genes: DHCR7
   Evidence: PMID 9465114

32. 24-Dehydrocholesterol Reductase [Precursor], EC 2.3.1.42
   FADH2 + desmosterol -> cholesterol + FAD  (endoplasmic reticulum)
   Genes: DHCR24
   Evidence: PMID 17984220, 19520779, 19520780

33. Desmosterol Reductase
   H+ + NADPH + desmosterol -> cholesterol + NADP+  (endoplasmic reticulum)
   Genes: DHCR24
   Evidence: PMID 17015489, 18216769, 6833883, 11229876

34. Lanosterol D24-Reductase, EC 1.3.1.72
   NADP+ + lathosterol <-> H+ + NADPH + 5alpha-cholesta-7,24-dien-3beta-ol  (endoplasmic reticulum)
   Genes: DHCR24
   Evidence: PMID 7946524

35. Delta24-Sterol Reductase, EC 1.3.1.72
   H+ + NADPH + zymosterol <-> NADP+ + cholestenol  (endoplasmic reticulum)
   Genes: DHCR24
   Evidence: PMID 12162789, 9291139, 9638657

36. 3-Beta-Hydroxysteroid-Delta (8), Delta (7)-Isomerase, EC 5.3.3.5
   cholestenol -> lathosterol  (endoplasmic reticulum)
   Genes: EBP
   Evidence: PMID 10391219

37. Lathosterol Oxidase, EC 1.3.3.2
   H+ + NADPH + O2 + lathosterol -> 2 H2O + NADP+ + provitamin D3  (endoplasmic reticulum)
   Genes: SC5D or CYP7A1
   Evidence: PMID 10344195

38. 7-Dehydrocholesterol Reductase, EC 1.3.1.21
   H+ + NADPH + provitamin D3 -> cholesterol + NADP+  (endoplasmic reticulum)
   Genes: DHCR7
   Evidence: PMID 15670717

39. 5Alpha-Cholest-7-En-3Beta-Ol Delta7-Delta8-Isomerase, EC 5.3.3.5
   lathosterol <-> cholestenol  (endoplasmic reticulum)
   Genes: EBP
   Evidence: PMID 12133002, 4475632, 5810070

40. C-4 Methyl Sterol Oxidase
   NAD+ + O2 + 3-keto-4-methylzymosterol -> CO2 + H+ + NADH + Zymosterol Intermediate 2  (endoplasmic reticulum)
   Genes: MSMO1 or NSDHL

41. C-3 Sterol Dehydrogenase (4-Methylzymosterol), EC 5.3.3.1
   NAD+ + 4alpha-carboxy-4beta-methyl-5alpha-cholesta-8,24-dien-3beta-ol -> CO2 + H+ + NADH + 3-keto-4-methylzymosterol  (endoplasmic reticulum)
   Genes: NSDHL
   Evidence: PMID 12829805

42. 4, 4-Dimethyl-5A-Cholesta-8, 24-Dien-3B-Ol:NADP+ D14-Oxidoreductase, EC 1.3.1.70
   NADP+ + 14-demethyllanosterol <-> H+ + NADPH + 4,4-dimethyl-5alpha-cholesta-8,14,24-trien-3beta-ol  (endoplasmic reticulum)
   Genes: TM7SF2
   Evidence: PMID 11969204, 7946524

43. Presqualene Diphosphate:Farnesyl-Diphosphate Farnesyltransferase, EC 2.5.1.21
   H+ + NADPH + presqualene-PP <-> NADP+ + PPi + squalene  (endoplasmic reticulum)
   Genes: FDFT1
   Evidence: PMID 10449533, 1527001, 7864626, 8509416

44. Farnesyl-Diphosphate:Farnesyl-Diphosphate Farnesyltransferase, EC 2.5.1.21
   2 farnesyl-PP <-> PPi + presqualene-PP  (endoplasmic reticulum)
   Genes: FDFT1
   Evidence: PMID 11108725, 1527001, 17180682, 7864626, 8509416

45. Delta14-Sterol Reductase, EC 1.3.1.70
   H+ + NADPH + 4,4-Dimethylcholesta-8(9),14-Dien-3Beta-Ol <-> 4,4-dimethyl-5alpha-cholesta-8-en-3-beta-ol + NADP+  (cytosol)
   Genes: TM7SF2
   Evidence: PMID 11111101

46. Hydrolysis of 1-Gamma-Linolenoyl-Cholesterol, Cholesterol-Ester (18:3, Delta 6, 9, 12), EC 3.1.1.13
   H2O + 1-Gamma-Linolenoyl-Cholesterol, Cholesterol-Ester (18:3, Delta 6, 9, 12) -> cholesterol + gamma-linolenate + H+  (lysosome)
   Genes: LIPA or CEL
   Evidence: PMID 377822

47. Hydrolysis of 1-Linoleoyl-Cholesterol, Cholesterol-Ester (18:2, Delta 9, 12), EC 3.1.1.13
   H2O + 1-Linoleoyl-Cholesterol, Cholesterol-Ester (18:2, Delta 9, 12) -> cholesterol + H+ + linoleate  (lysosome)
   Genes: LIPA or CEL
   Evidence: PMID 377822

48. Hydrolysis of 1-Vaccenoyl-Cholesterol, Cholesterol-Ester (18:1, Delta 11), EC 3.1.1.13
   H2O + 1-Vaccenoyl-Cholesterol, Cholesterol-Ester (18:1, Delta 11) -> cholesterol + cis-vaccenic acid + H+  (lysosome)
   Genes: LIPA or CEL
   Evidence: PMID 377822

49. Hydrolysis of 1-Timnodnoyl-Cholesterol, Cholesterol-Ester (20:5, Delta 5, 8, 11, 14, 17), EC 3.1.1.13
   H2O + 1-Timnodnoyl-Cholesterol, Cholesterol-Ester (20:5, Delta 5,8,11,14,17) -> cholesterol + EPA + H+  (lysosome)
   Genes: LIPA or CEL
   Evidence: PMID 377822

50. Hydrolysis of Cholesteryl Arachidonate, Cholesterol-Ester (20:4, Delta 5, 8, 11, 14), EC 3.1.1.13
   H2O + Cholesteryl Arachidonate, Cholesterol-Ester (20:4, Delta 5,8,11,14) -> arachidonate + cholesterol + H+  (lysosome)
   Genes: LIPA or CEL
   Evidence: PMID 377822

51. Hydrolysis of Cholesteryl Docosahexanoate, Cholesterol-Ester (22:6, Delta 4, 7, 10, 13, 16, 19), EC 3.1.1.13
   H2O + Cholesteryl Docosahexanoate, Cholesterol-Ester (22:6, Delta 4,7,10,13,16,19) -> cholesterol + DHA + H+  (lysosome)
   Genes: LIPA or CEL
   Evidence: PMID 377822